A KEGG organism pathway
Organism: Phenylobacterium zucineum (Prokaryotes > Bacteria > Alphaproteobacteria > Phenylobacterium) (part 2 of 2)
Projected from a reference pathway through KEGG orthologs, so not all of it need apply to this organism.

Reaction sequence 14:
(4) 2-Polyprenylphenol => 2-Polyprenyl-6-hydroxyphenol. 2-Polyprenylphenol + Prephenate + Acceptor <=> 2-Polyprenyl-6-hydroxyphenol + Phenylpyruvate + CO2 + Reduced acceptor (R13439, EC 1.97.1.15). Catalysed by 2-(all-trans-polyprenyl)phenol 6-hydroxylase (prephenate) UbiU: PHZ_c0680; 2-(all-trans-polyprenyl)phenol 6-hydroxylase (prephenate) UbiV: PHZ_c0679.
(5) 2-Polyprenyl-6-hydroxyphenol => 2-Polyprenyl-6-methoxyphenol. Reaction R08769 (ubiG), as in step 5 of reaction sequence 13.
(6) 2-Polyprenyl-6-methoxyphenol => 2-Methoxy-6-all-trans-polyprenyl-1,4-benzoquinol. 2-Polyprenyl-6-methoxyphenol + Prephenate + Acceptor <=> 2-Methoxy-6-all-trans-polyprenyl-1,4-benzoquinol + Phenylpyruvate + CO2 + Reduced acceptor (R13440, EC 1.97.1.15). Catalysed by 2-(all-trans-polyprenyl)phenol 6-hydroxylase (prephenate) UbiU: PHZ_c0680; 2-(all-trans-polyprenyl)phenol 6-hydroxylase (prephenate) UbiV: PHZ_c0679.
(7) 2-Methoxy-6-all-trans-polyprenyl-1,4-benzoquinol => 5-Methoxy-2-methyl-3-(all-trans-polyprenyl)benzene-1,4-diol. Reaction R09737 (ubiE), as in step 7 of reaction sequence 13.
(8) 5-Methoxy-2-methyl-3-(all-trans-polyprenyl)benzene-1,4-diol => 3-Demethylubiquinol. 5-Methoxy-2-methyl-3-(all-trans-polyprenyl)benzene-1,4-diol + Prephenate + Acceptor <=> 3-Demethylubiquinol + Phenylpyruvate + CO2 + Reduced acceptor (R13441, EC 1.97.1.15). Catalysed by 2-(all-trans-polyprenyl)phenol 6-hydroxylase (prephenate) UbiU: PHZ_c0680; 2-(all-trans-polyprenyl)phenol 6-hydroxylase (prephenate) UbiV: PHZ_c0679.
(9) 3-Demethylubiquinol => Ubiquinol. Reaction R12657 (ubiG), as in step 9 of reaction sequence 13.

Reaction sequence 15 (genes listed for only part of it):
(1) GTP => 2,5-Diamino-6-(5-phospho-D-ribosylamino)pyrimidin-4(3H)-one. GTP + 4 H2O <=> Formate + 2,5-Diamino-6-(5-phospho-D-ribosylamino)pyrimidin-4(3H)-one + 2 Orthophosphate (R00425, EC 3.5.4.25). Catalysed by 3,4-dihydroxy 2-butanone 4-phosphate synthase / GTP cyclohydrolase II: ribAB (PHZ_c3296).
(2) 2,5-Diamino-6-(5-phospho-D-ribosylamino)pyrimidin-4(3H)-one => 5-Amino-6-(5'-phosphoribosylamino)uracil. Reaction R03459. No gene is listed for this step.
(3) 5-Amino-6-(5'-phosphoribosylamino)uracil => 5-Amino-6-(5'-phospho-D-ribitylamino)uracil. Reaction R03458. No gene is listed for this step.
(4) 5-Amino-6-(5'-phospho-D-ribitylamino)uracil => 5-Amino-6-(1-D-ribitylamino)uracil. Reaction R07280. No gene is listed for this step.
(5) New starting compound: D-Ribulose 5-phosphate => L-3,4-Dihydroxybutan-2-one 4-phosphate. D-Ribulose 5-phosphate <=> L-3,4-Dihydroxybutan-2-one 4-phosphate + Formate (R07281, EC 4.1.99.12). Catalysed by 3,4-dihydroxy 2-butanone 4-phosphate synthase / GTP cyclohydrolase II: ribAB.
(6) 5-Amino-6-(1-D-ribitylamino)uracil + L-3,4-Dihydroxybutan-2-one 4-phosphate => 6,7-Dimethyl-8-(D-ribityl)lumazine. 5-Amino-6-(1-D-ribitylamino)uracil + L-3,4-Dihydroxybutan-2-one 4-phosphate <=> 6,7-Dimethyl-8-(D-ribityl)lumazine + 2 H2O + Orthophosphate (R04457, EC 2.5.1.78). Catalysed by 6,7-dimethyl-8-ribityllumazine synthase: ribH (PHZ_c1669), PHZ_c1938.
(7) 6,7-Dimethyl-8-(D-ribityl)lumazine => Riboflavin. 2 6,7-Dimethyl-8-(D-ribityl)lumazine <=> Riboflavin + 5-Amino-6-(1-D-ribitylamino)uracil (R00066, EC 2.5.1.9). Catalysed by riboflavin synthase: ribE (PHZ_c1670).
(8) Riboflavin => FMN. ATP + Riboflavin <=> ADP + FMN (R00549, EC 2.7.1.26). Catalysed by riboflavin kinase / FMN adenylyltransferase: ribF (PHZ_c3160).
(9) FMN => FAD. ATP + FMN <=> Diphosphate + FAD (R00161, EC 2.7.7.2). Catalysed by riboflavin kinase / FMN adenylyltransferase: ribF.

Reaction sequence 16 (genes listed for only part of it):
(1) L-Glutamyl-tRNA(Glu) => (S)-4-Amino-5-oxopentanoate. Reaction R04109. No gene is listed for this step.
(2) (S)-4-Amino-5-oxopentanoate => 5-Aminolevulinate. Reaction R02272 (PHZ_c2109, hemL), as in step 3 of reaction sequence 10.
(3) 5-Aminolevulinate => Porphobilinogen. Reaction R00036 (hemB), as in step 4 of reaction sequence 10.
(4) Porphobilinogen => Hydroxymethylbilane. Reaction R00084 (hemC), as in step 5 of reaction sequence 10.
(5) Hydroxymethylbilane => Uroporphyrinogen III. Reaction R03165 (hemD), as in step 6 of reaction sequence 10.
(6) Uroporphyrinogen III => Precorrin 2. 2 S-Adenosyl-L-methionine + Uroporphyrinogen III <=> 2 S-Adenosyl-L-homocysteine + Precorrin 2 (R03194, EC 2.1.1.107). Catalysed by uroporphyrin-III C-methyltransferase: PHZ_c0972, PHZ_c2044.
(7) Precorrin 2 => Sirohydrochlorin. Precorrin 2 + NAD+ <=> Sirohydrochlorin + NADH + H+ (R03947, EC 1.3.1.76). Catalysed by precorrin-2 dehydrogenase: ysG (PHZ_c0287).
(8) Sirohydrochlorin => Siroheme. Reaction R02864. No gene is listed for this step.

Reaction sequence 17 (genes listed for only part of it):
(1) Sulfur-carrier protein => Adenylyl-[sulfur-carrier protein]. Reaction R07459. No gene is listed for this step.
(2) Adenylyl-[sulfur-carrier protein] => Thiocarboxy-[sulfur-carrier protein]. Reaction R07461. No gene is listed for this step.
(3) New starting compound: Glycine => Iminoglycine. Glycine + Oxygen <=> Iminoglycine + Hydrogen peroxide (R07463, EC 1.4.3.19). Catalysed by glycine oxidase: PHZ_c1170.
(4) 1-Deoxy-D-xylulose 5-phosphate + Iminoglycine + Thiocarboxy-[sulfur-carrier protein] => 2-[(2R,5Z)-2-Carboxy-4-methylthiazol-5(2H)-ylidene]ethyl phosphate. 1-Deoxy-D-xylulose 5-phosphate + Iminoglycine + Thiocarboxy-[sulfur-carrier protein] <=> 2-[(2R,5Z)-2-Carboxy-4-methylthiazol-5(2H)-ylidene]ethyl phosphate + Sulfur-carrier protein + 2 H2O (R10247, EC 2.8.1.10). Catalysed by thiazole synthase: PHZ_c1847.
(5) 2-[(2R,5Z)-2-Carboxy-4-methylthiazol-5(2H)-ylidene]ethyl phosphate => 2-(2-Carboxy-4-methylthiazol-5-yl)ethyl phosphate. Reaction R09977. No gene is listed for this step.
(6) New starting compound: Aminoimidazole ribotide => 4-Amino-2-methyl-5-(phosphooxymethyl)pyrimidine. Aminoimidazole ribotide + S-Adenosyl-L-methionine <=> 4-Amino-2-methyl-5-(phosphooxymethyl)pyrimidine + 5'-Deoxyadenosine + L-Methionine + Formate + CO (R03472, EC 4.1.99.17). Catalysed by phosphomethylpyrimidine synthase: thiC (PHZ_c2909).
(7) 4-Amino-2-methyl-5-(phosphooxymethyl)pyrimidine => 4-Amino-5-hydroxymethyl-2-methylpyrimidine diphosphate. ATP + 4-Amino-2-methyl-5-(phosphooxymethyl)pyrimidine <=> ADP + 4-Amino-5-hydroxymethyl-2-methylpyrimidine diphosphate (R04509, EC 2.7.4.7). Catalysed by hydroxymethylpyrimidine/phosphomethylpyrimidine kinase: thiD (PHZ_c3281).
(8) 4-Amino-5-hydroxymethyl-2-methylpyrimidine diphosphate + 2-(2-Carboxy-4-methylthiazol-5-yl)ethyl phosphate => Thiamin monophosphate. 4-Amino-5-hydroxymethyl-2-methylpyrimidine diphosphate + 2-(2-Carboxy-4-methylthiazol-5-yl)ethyl phosphate <=> Thiamin monophosphate + Diphosphate + CO2 (R10712, EC 2.5.1.3). Catalysed by thiamine-phosphate pyrophosphorylase: PHZ_c3200, thiE (PHZ_c3514).
(9) Thiamin monophosphate => Thiamin diphosphate. ATP + Thiamin monophosphate <=> ADP + Thiamin diphosphate (R00617, EC 2.7.4.16). Catalysed by thiamine-monophosphate kinase: thiL (PHZ_c1667).

Reaction sequence 18 (genes listed for only part of it):
(1) D-Erythrose 4-phosphate <=> 4-Phospho-D-erythronate. Reaction R01825. No gene is listed for this step.
(2) 4-Phospho-D-erythronate <=> 2-Oxo-3-hydroxy-4-phosphobutanoate. Reaction R04210. No gene is listed for this step.
(3) 2-Oxo-3-hydroxy-4-phosphobutanoate <=> O-Phospho-4-hydroxy-L-threonine. O-Phospho-4-hydroxy-L-threonine + 2-Oxoglutarate <=> 2-Oxo-3-hydroxy-4-phosphobutanoate + L-Glutamate (R05085, EC 2.6.1.52). Catalysed by phosphoserine aminotransferase: serC (PHZ_c3273).
(4) O-Phospho-4-hydroxy-L-threonine => 2-Amino-3-oxo-4-phosphonooxybutyrate. O-Phospho-4-hydroxy-L-threonine + NAD+ <=> 2-Amino-3-oxo-4-phosphonooxybutyrate + NADH + H+ (R05681, EC 1.1.1.262). Catalysed by 4-hydroxythreonine-4-phosphate dehydrogenase: pdxA (PHZ_c1709).
(5) 2-Amino-3-oxo-4-phosphonooxybutyrate => 3-Amino-2-oxopropyl phosphate. 2-Amino-3-oxo-4-phosphonooxybutyrate <=> 3-Amino-2-oxopropyl phosphate + CO2 (R07406, EC 1.1.1.262). Catalysed by 4-hydroxythreonine-4-phosphate dehydrogenase: pdxA.
(6) 3-Amino-2-oxopropyl phosphate => Pyridoxine phosphate. 3-Amino-2-oxopropyl phosphate + 1-Deoxy-D-xylulose 5-phosphate <=> Pyridoxine phosphate + Orthophosphate + 2 H2O (R05838, EC 2.6.99.2). Catalysed by pyridoxine 5-phosphate synthase: pdxJ (PHZ_c1876).
(7) Pyridoxine phosphate => Pyridoxal phosphate. Pyridoxine phosphate + Oxygen <=> Hydrogen peroxide + Pyridoxal phosphate (R00278, EC 1.4.3.5). Catalysed by pyridoxamine 5'-phosphate oxidase: pdxH (PHZ_c2738).

Reaction sequence 19 (genes listed for only part of it):
(1) L-Valine <=> 3-Methyl-2-oxobutanoic acid. L-Valine + 2-Oxoglutarate <=> 3-Methyl-2-oxobutanoic acid + L-Glutamate (R01214, EC 2.6.1.42). Catalysed by branched-chain amino acid aminotransferase: PHZ_c2017, ilvE (PHZ_c2362).
(2) 3-Methyl-2-oxobutanoic acid => 2-Dehydropantoate. 5,10-Methylenetetrahydrofolate + 3-Methyl-2-oxobutanoic acid + H2O <=> Tetrahydrofolate + 2-Dehydropantoate (R01226, EC 2.1.2.11). Catalysed by 3-methyl-2-oxobutanoate hydroxymethyltransferase: panB (PHZ_c1533).
(3) 2-Dehydropantoate => (R)-Pantoate. Reaction R02472. No gene is listed for this step.
(4) New starting compound: L-Aspartate => beta-Alanine. L-Aspartate <=> beta-Alanine + CO2 (R00489, EC 4.1.1.11). Catalysed by aspartate 1-decarboxylase: panD (PHZ_c2569).
(5) (R)-Pantoate + beta-Alanine => Pantothenate. ATP + (R)-Pantoate + beta-Alanine <=> AMP + Diphosphate + Pantothenate (R02473, EC 6.3.2.1). Catalysed by pantoate--beta-alanine ligase: panC (PHZ_c1293).

Reaction sequence 20 (genes listed for only part of it):
(1) 5-Amino-6-(1-D-ribitylamino)uracil => 5-Amino-5-(4-hydroxybenzyl)-6-(D-ribitylimino)-5,6-dihydrouracil. Reaction R12161. No gene is listed for this step.
(2) 5-Amino-5-(4-hydroxybenzyl)-6-(D-ribitylimino)-5,6-dihydrouracil => 7,8-Didemethyl-8-hydroxy-5-deazariboflavin. Reaction R12162. No gene is listed for this step.
(3) New starting compound: (2S)-2-Phospholactate => (2S)-Lactyl-2-diphospho-5'-guanosine. (2S)-2-Phospholactate + GTP <=> (2S)-Lactyl-2-diphospho-5'-guanosine + Diphosphate (R09397, EC 2.7.7.68). Catalysed by 2-phospho-L-lactate/phosphoenolpyruvate guanylyltransferase: PHZ_c2537.
(4) (2S)-Lactyl-2-diphospho-5'-guanosine + 7,8-Didemethyl-8-hydroxy-5-deazariboflavin => Coenzyme F420-0. 7,8-Didemethyl-8-hydroxy-5-deazariboflavin + (2S)-Lactyl-2-diphospho-5'-guanosine <=> Coenzyme F420-0 + GMP (R09398, EC 2.7.8.28). Catalysed by LPPG:FO 2-phospho-L-lactate transferase: PHZ_c2538.
(5) Coenzyme F420-0 => Coenzyme F420-1. Coenzyme F420-0 + GTP + L-Glutamate <=> Coenzyme F420-1 + GDP + Orthophosphate (R09399, EC 6.3.2.31). Catalysed by coenzyme F420-0:L-glutamate ligase / coenzyme F420-1:gamma-L-glutamate ligase: PHZ_c2547.
(6) Coenzyme F420-1 => Coenzyme F420. Coenzyme F420-1 + GTP + L-Glutamate <=> Coenzyme F420 + GDP + Orthophosphate (R09400, EC 6.3.2.34). Catalysed by coenzyme F420-0:L-glutamate ligase / coenzyme F420-1:gamma-L-glutamate ligase: PHZ_c2547.

Reaction sequence 21 (genes listed for only part of it):
(1) Tetrahydrofolate => 5,10-Methylenetetrahydrofolate. 5,10-Methylenetetrahydrofolate + Glycine + H2O <=> Tetrahydrofolate + L-Serine (R00945, EC 2.1.2.1). Catalysed by glycine hydroxymethyltransferase: glyA (PHZ_c1675).
(2) 5,10-Methylenetetrahydrofolate <=> 5,10-Methenyltetrahydrofolate. 5,10-Methylenetetrahydrofolate + NADP+ <=> 5,10-Methenyltetrahydrofolate + NADPH (R01220, EC 1.5.1.5). Catalysed by methylenetetrahydrofolate dehydrogenase (NADP+) / methenyltetrahydrofolate cyclohydrolase: folD (PHZ_c2033).
(3) 5,10-Methenyltetrahydrofolate <=> 10-Formyltetrahydrofolate. 5,10-Methenyltetrahydrofolate + H2O <=> 10-Formyltetrahydrofolate + H+ (R01655, EC 3.5.4.9). Catalysed by methylenetetrahydrofolate dehydrogenase (NADP+) / methenyltetrahydrofolate cyclohydrolase: folD.
(4) 10-Formyltetrahydrofolate => Tetrahydrofolate. Reaction R00943. No gene is listed for this step.

Further reactions:
- Hydrogenobyrinate a,c diamide => Cob(II)yrinate a,c diamide. Hydrogenobyrinate a,c diamide + Cobalt ion + ATP + H2O <=> Cob(II)yrinate a,c diamide + Orthophosphate + ADP + H+ (R05227, EC 6.6.1.2). Catalysed by cobaltochelatase CobS: PHZ_c0727; cobaltochelatase CobT: PHZ_c0724.
- Demethylmenaquinol => Menaquinol. Demethylmenaquinol + S-Adenosyl-L-methionine <=> Menaquinol + S-Adenosyl-L-homocysteine (R09736, EC 2.1.1.163). Catalysed by demethylmenaquinone methyltransferase / 2-methoxy-6-polyprenyl-1,4-benzoquinol methylase: ubiE.
- Cob(II)yrinate a,c diamide => Adenosyl cobyrinate a,c diamide. 2 ATP + 2 Cob(II)yrinate a,c diamide + [Reduced NADPH---hemoprotein reductase] <=> 2 Triphosphate + 2 Adenosyl cobyrinate a,c diamide + [Oxidized NADPH---hemoprotein reductase] (R12184, EC 2.5.1.17). Catalysed by cob(I)alamin adenosyltransferase: PHZ_c3149.
- Coproporphyrin III => Fe-coproporphyrin III. Fe-coproporphyrin III + 2 H+ <=> Coproporphyrin III + Fe2+ (R11329, EC 4.99.1.9). Catalysed by protoporphyrin/coproporphyrin ferrochelatase: hemH.
- L-Tryptophan => L-Formylkynurenine. L-Tryptophan + Oxygen <=> L-Formylkynurenine (R00678, EC 1.13.11.11). Catalysed by tryptophan 2,3-dioxygenase: PHZ_c2930.
- 3-Methoxy-4-hydroxy-5-polyprenylbenzoate => 2-Polyprenyl-6-methoxyphenol. 3-Methoxy-4-hydroxy-5-polyprenylbenzoate <=> 2-Polyprenyl-6-methoxyphenol + CO2 (R08772, EC 4.1.1.130). Catalysed by 4-hydroxy-3-methoxy-5-polyprenylbenzoate decarboxylase: PHZ_c2295.
- Glycine => 5-Aminolevulinate. Succinyl-CoA + Glycine <=> 5-Aminolevulinate + CoA + CO2 (R00830, EC 2.3.1.37). Catalysed by 5-aminolevulinate synthase: hemA (PHZ_c1677), PHZ_c2795.
- D-Glucose 1-phosphate => UDP-glucose. UTP + D-Glucose 1-phosphate <=> Diphosphate + UDP-glucose (R00289, EC 2.7.7.9). Catalysed by UTP--glucose-1-phosphate uridylyltransferase: galU (PHZ_c2965).
- UDP-glucose => UDP-glucuronate. UDP-glucose + H2O + 2 NAD+ <=> UDP-glucuronate + 2 NADH + 2 H+ (R00286, EC 1.1.1.22). Catalysed by UDPglucose 6-dehydrogenase: ugd (PHZ_c2961).
- L-Gulonate => L-Gulono-1,4-lactone. L-Gulono-1,4-lactone + H2O <=> L-Gulonate (R02933, EC 3.1.1.17). Catalysed by gluconolactonase: PHZ_c0815, PHZ_c2847.
- 3-Aminopropanal => beta-Alanine. 3-Aminopropanal + NAD+ + H2O <=> beta-Alanine + NADH + H+ (R00904, EC 1.2.1.3). Catalysed by aldehyde dehydrogenase (NAD+): aldA (PHZ_c2469), PHZ_c2846.
- 8-Amino-7-(carboxyamino)nonanoate => Dethiobiotin. 8-Amino-7-(carboxyamino)nonanoate + ATP <=> Dethiobiotin + ADP + Orthophosphate (R12934, EC 6.3.3.3). Catalysed by dethiobiotin synthetase: bioD.
- Chorismate => 4-Amino-4-deoxychorismate. Chorismate + L-Glutamine <=> 4-Amino-4-deoxychorismate + L-Glutamate (R01716, EC 2.6.1.85). Catalysed by para-aminobenzoate synthetase / 4-amino-4-deoxychorismate lyase: pabB (PHZ_c2391).
- 4-Amino-4-deoxychorismate => 4-Aminobenzoate. 4-Amino-4-deoxychorismate <=> 4-Aminobenzoate + Pyruvate (R05553, EC 4.1.3.38). Catalysed by para-aminobenzoate synthetase / 4-amino-4-deoxychorismate lyase: pabB.
- Phylloquinone => Phylloquinol. Phylloquinone + NADH + H+ <=> Phylloquinol + NAD+ (R03816, EC 1.6.5.2). Catalysed by NAD(P)H dehydrogenase (quinone): PHZ_c2793; NAD(P)H dehydrogenase (quinone): wrbA (PHZ_c0888).
- Heme => Heme O. Heme + H2O + trans,trans-Farnesyl diphosphate <=> Heme O + Diphosphate (R07411, EC 2.5.1.141). Catalysed by heme o synthase: PHZ_c0544.
- Heme O => Heme A. Heme O + H2O + 2 Acceptor <=> Heme A + 2 Reduced acceptor (R07412, EC 1.17.99.9). Catalysed by heme a synthase: PHZ_c1654.
- GTP => 7,8-Dihydroneopterin 3'-triphosphate. GTP + H2O <=> 7,8-Dihydroneopterin 3'-triphosphate + Formate (R00424, EC 3.5.4.16). Catalysed by GTP cyclohydrolase IA: PHZ_c0417, folE, PHZ_p0129.
- 7,8-Dihydroneopterin 3'-triphosphate => 6-Pyruvoyltetrahydropterin. 7,8-Dihydroneopterin 3'-triphosphate <=> 6-Pyruvoyltetrahydropterin + Triphosphate (R04286, EC 4.2.3.12). Catalysed by 6-pyruvoyltetrahydropterin/6-carboxytetrahydropterin synthase: PHZ_c0700, PHZ_c2742.
- 4-Methyl-5-(2-phosphooxyethyl)thiazole + 4-Amino-5-hydroxymethyl-2-methylpyrimidine diphosphate => Thiamin monophosphate. 4-Amino-5-hydroxymethyl-2-methylpyrimidine diphosphate + 4-Methyl-5-(2-phosphooxyethyl)thiazole <=> Diphosphate + Thiamin monophosphate (R03223, EC 2.5.1.3). Catalysed by thiamine-phosphate pyrophosphorylase: PHZ_c3200, thiE.
- Menaquinone => Menaquinol. Menaquinone + H+ + NADH <=> Menaquinol + NAD+ (R02964, EC 1.6.5.2). Catalysed by NAD(P)H dehydrogenase (quinone): PHZ_c2793; NAD(P)H dehydrogenase (quinone): wrbA.
- NAD+ => NADP+. ATP + NAD+ <=> ADP + NADP+ (R00104, EC 2.7.1.23). Catalysed by NAD+ kinase: PHZ_c1180.
- Dihydrofolate <=> Folate. Dihydrofolate + NAD+ <=> Folate + NADH + H+ (R02235, EC 1.5.1.3). Catalysed by dihydrofolate reductase: folA.
- Folate => Tetrahydrofolate. Tetrahydrofolate + 2 NAD+ <=> Folate + 2 NADH + 2 H+ (R00937, EC 1.5.1.3). Catalysed by dihydrofolate reductase: folA.
- Tetrahydrofolate <=> THF-L-glutamate. ATP + Tetrahydrofolate + L-Glutamate <=> ADP + Orthophosphate + THF-L-glutamate (R00942, EC 6.3.2.17). Catalysed by dihydrofolate synthase / folylpolyglutamate synthase: PHZ_c0198.
- Folate => Tetrahydrofolate. Tetrahydrofolate + 2 NADP+ <=> Folate + 2 NADPH + 2 H+ (R00940, EC 1.5.1.3). Catalysed by dihydrofolate reductase: folA.
- Dihydrofolate <=> Folate. Dihydrofolate + NADP+ <=> Folate + NADPH + H+ (R02236, EC 1.5.1.3). Catalysed by dihydrofolate reductase: folA.
- UDP-glucuronate <=> UDP-D-galacturonate (R01385, EC 5.1.3.6). Catalysed by UDP-glucuronate 4-epimerase: PHZ_c2237.
- 4-Amino-5-hydroxymethyl-2-methylpyrimidine => 4-Amino-2-methyl-5-(phosphooxymethyl)pyrimidine. ATP + 4-Amino-5-hydroxymethyl-2-methylpyrimidine <=> ADP + 4-Amino-2-methyl-5-(phosphooxymethyl)pyrimidine (R03471, EC 2.7.1.49). Catalysed by hydroxymethylpyrimidine/phosphomethylpyrimidine kinase: thiD.
- Enzyme N6-(dihydrolipoyl)lysine <=> Enzyme N6-(lipoyl)lysine. Enzyme N6-(dihydrolipoyl)lysine + NAD+ <=> Enzyme N6-(lipoyl)lysine + NADH + H+ (R07618, EC 1.8.1.4). Catalysed by dihydrolipoyl dehydrogenase: PHZ_c1739, lpdA (PHZ_c3337).
- Pyridoxal <=> Pyridoxal phosphate. ATP + Pyridoxal <=> ADP + Pyridoxal phosphate (R00174, EC 2.7.1.35). Catalysed by pyridoxine kinase: pdxK (PHZ_c0094).
- L-Methionine => S-Adenosyl-L-methionine. Orthophosphate + Diphosphate + S-Adenosyl-L-methionine <=> ATP + L-Methionine + H2O (R00177, EC 2.5.1.6). Catalysed by S-adenosylmethionine synthetase: metK (PHZ_c3448), PHZ_p0200.
- Nicotinamide => Nicotinate. Nicotinamide + H2O <=> Nicotinate + Ammonia (R01268, EC 3.5.1.19). Catalysed by nicotinamidase/pyrazinamidase: PHZ_c0647.
- Nicotinate => Nicotinate D-ribonucleotide. Nicotinate D-ribonucleotide + Diphosphate + ADP + Orthophosphate <=> Nicotinate + 5-Phospho-alpha-D-ribose 1-diphosphate + ATP + H2O + H+ (R01724, EC 6.3.4.21). Catalysed by nicotinate phosphoribosyltransferase: PHZ_c0648, pncB (PHZ_c3227).
- Cob(I)alamin => Cobamide coenzyme. ATP + Cob(I)alamin <=> Triphosphate + Cobamide coenzyme (R01492, EC 2.5.1.17). Catalysed by cob(I)alamin adenosyltransferase: PHZ_c3149.
- Pyridoxine <=> Pyridoxine phosphate. ATP + Pyridoxine <=> ADP + Pyridoxine phosphate (R01909, EC 2.7.1.35). Catalysed by pyridoxine kinase: pdxK.
- 3-(4-Hydroxyphenyl)pyruvate => Homogentisate. 3-(4-Hydroxyphenyl)pyruvate + Oxygen <=> Homogentisate + CO2 (R02521, EC 1.13.11.27). Catalysed by 4-hydroxyphenylpyruvate dioxygenase: hpd (PHZ_c2833).
- L-Cysteine => [Enzyme]-S-sulfanylcysteine. [Enzyme]-cysteine + L-Cysteine <=> [Enzyme]-S-sulfanylcysteine + L-Alanine (R07460, EC 2.8.1.7). Catalysed by cysteine desulfurase: PHZ_c1721.
- 7,8-Dihydrobiopterin => Tetrahydrobiopterin. Tetrahydrobiopterin + NADP+ <=> 7,8-Dihydrobiopterin + NADPH + H+ (R11765, EC 1.5.1.3). Catalysed by dihydrofolate reductase: folA.
- THF-polyglutamate <=> THF-polyglutamate. ATP + THF-polyglutamate(n) + L-Glutamate <=> ADP + Orthophosphate + THF-polyglutamate(n+1) (R04241, EC 6.3.2.17). Catalysed by dihydrofolate synthase / folylpolyglutamate synthase: PHZ_c0198.

Other genes on the map:
- PHZ_c0681: putative lipid carrier protein [K24843]

The pathway described above: Biosynthesis of cofactors - Phenylobacterium zucineum
KEGG pathway pzu01240

Modules complete in this genome:
- Tetrahydrofolate biosynthesis, GTP => THF (M00126)
- Adenine ribonucleotide biosynthesis, IMP => ADP,ATP (M00049)
- Pyrimidine ribonucleotide biosynthesis, UMP => UDP/UTP,CDP/CTP (M00052)
- NAD biosynthesis, aspartate => quinolinate => NAD (M00115)
- Glutathione biosynthesis, glutamate => glutathione (M00118)
- Coenzyme A biosynthesis, pantothenate => CoA (M00120)
- Biotin biosynthesis, pimeloyl-ACP/CoA => biotin (M00123)
- Lipoic acid biosynthesis, plants and bacteria, octanoyl-ACP => dihydrolipoyl-E2/H (M00881)
- Molybdenum cofactor biosynthesis, GTP => molybdenum cofactor (M00880)
